AGORA2 Enterococcus faecalis SF1592: Pyrimidine synthesis
Organism: Enterococcus faecalis SF1592
22 reactions and 15 genes.

- 2 ATP + L-glutamine + H2O + Bicarbonate => 2 ADP + Carbamoyl phosphate + L-glutamate + 2 H+ + phosphate in the cytosol. Carbamoyl-Phosphate Synthase (Glutamine-Hydrolysing) (EC 6.3.5.5), encoded by 1158630.3.1631_1.peg or 1158630.3.1632_4.peg.
- L-aspartate + Carbamoyl phosphate => N-Carbamoyl-L-aspartate + H+ + phosphate in the cytosol. aspartate carbamoyltransferase (EC 2.1.3.2), encoded by 1158630.3.1634_5.peg.
- (S)-dihydroorotate + H2O <=> N-Carbamoyl-L-aspartate + H+ in the cytosol. Dihydroorotase (EC 3.5.2.3), encoded by 1158630.3.1633_6.peg.
- ATP + L-glutamine + H2O + UTP => ADP + CTP + L-glutamate + 2 H+ + phosphate in the cytosol. CTP Synthase (Glutamine) (EC 6.3.4.2), encoded by 1158630.3.1083_19.peg.
- (S)-dihydroorotate + Fumarate => Orotate + Succinate in the cytosol. Fumarate dependent DHORD (EC 1.3.98.1), encoded by 1158630.3.331_9.peg.
- Orotate + 5-Phospho-alpha-D-ribose 1-diphosphate => Orotidine 5-phosphate + Diphosphate in the cytosol. Orotidine-5-phosphate pyrophosphate phosphoribosyltransferase (EC 2.4.2.10), encoded by 1158630.3.1627_13.peg.
- H+ + Orotidine 5-phosphate => CO2 + UMP in the cytosol. Orotidine-5-Phosphate Decarboxylase (EC 4.1.1.23), encoded by 1158630.3.1628_14.peg.
- ATP + Uridine => ADP + H+ + UMP in the cytosol. Uridine Kinase (ATP:Uridine) (EC 2.7.1.213, 2.7.1.48), encoded by UCY_RS08460.
- Cytidine + dCTP => CMP + dCDP + H+ in the cytosol. cytidine kinase (dCTP:Cytidine) (EC 2.7.1.48), encoded by UCY_RS08460.
- Cytidine + dUTP => CMP + dUDP + H+ in the cytosol. cytidine kinase (dUTP:Cytidine) (EC 2.7.1.48), encoded by UCY_RS08460.
- Cytidine + dATP => CMP + dADP + H+ in the cytosol. cytidine kinase (dATP:Cytidine) (EC 2.7.1.48), encoded by UCY_RS08460.
- Cytidine + dGTP => CMP + dGDP + H+ in the cytosol. cytidine kinase (dGTP:Cytidine) (EC 2.7.1.48), encoded by UCY_RS08460.
- Cytidine + dTTP => CMP + dTDP + H+ in the cytosol. cytidine kinase (dTTP:Cytidine) (EC 2.7.1.48), encoded by UCY_RS08460.
- GTP + Uridine => GDP + H+ + UMP in the cytosol. uridine kinase (GTP:Uridine) (EC 2.7.1.48), encoded by UCY_RS08460.
- ITP(3-) + Uridine => H+ + IDP(3-) + UMP in the cytosol. uridine kinase (ITP:Uridine) (EC 2.7.1.48), encoded by UCY_RS08460.
- Uridine + UTP => H+ + UDP + UMP in the cytosol. uridine kinase (UTP:Uridine) (EC 2.7.1.48), encoded by UCY_RS08460.
- dCTP + Uridine => dCDP + H+ + UMP in the cytosol. uridine kinase (dCTP:Uridine) (EC 2.7.1.48), encoded by UCY_RS08460.
- dUTP + Uridine => dUDP + H+ + UMP in the cytosol. uridine kinase (dUTP:Uridine) (EC 2.7.1.48), encoded by UCY_RS08460.
- dATP + Uridine => dADP + H+ + UMP in the cytosol. uridine kinase (dATP:Uridine) (EC 2.7.1.48), encoded by UCY_RS08460.
- dGTP + Uridine => dGDP + H+ + UMP in the cytosol. uridine kinase (dGTP:Uridine) (EC 2.7.1.48), encoded by UCY_RS08460.
- dTTP + Uridine => dTDP + H+ + UMP in the cytosol. uridine kinase (dTTP:Uridine) (EC 2.7.1.48), encoded by UCY_RS08460.
- alpha-D-Ribose 5-phosphate + uracil <=> H2O + Pseudouridine 5-phosphate in the cytosol. yUMP synthetase (EC 4.2.1.70), encoded by ((UCY_RS18630 or UCY_RS05285) and UCY_RS10770) or (UCY_RS12850 and UCY_RS11985 and UCY_RS07725 and unknown genes.

Genes: 1158630.3.1634_5.peg, 1158630.3.1631_1.peg, 1158630.3.1632_4.peg, 1158630.3.1083_19.peg, 1158630.3.331_9.peg, 1158630.3.1633_6.peg, 1158630.3.1628_14.peg, 1158630.3.1627_13.peg, UCY_RS08460, UCY_RS18630, UCY_RS05285, UCY_RS10770, UCY_RS12850, UCY_RS11985, UCY_RS07725